Pathway: Biosynthesis of secondary metabolites - Massilia endophytica (part 2 of 3)
KEGG pathway meny01110
Organism: Massilia endophytica (Prokaryotes > Bacteria > Betaproteobacteria > Massilia)
Derived from the reference map by orthology, which does not show that the pathway is active here.

C5 isoprenoid biosynthesis, non-mevalonate pathway (module M00096, partly present):
Step 5: 2-Phospho-4-(cytidine 5'-diphospho)-2-C-methyl-D-erythritol <=> 2-C-Methyl-D-erythritol 2,4-cyclodiphosphate. 2-Phospho-4-(cytidine 5'-diphospho)-2-C-methyl-D-erythritol <=> 2-C-Methyl-D-erythritol 2,4-cyclodiphosphate + CMP (R05637, EC 4.6.1.12). Catalysed by 2-C-methyl-D-erythritol 2,4-cyclodiphosphate synthase: ispF (LSQ66_13150).
Step 6: 2-C-Methyl-D-erythritol 2,4-cyclodiphosphate <=> 1-Hydroxy-2-methyl-2-butenyl 4-diphosphate. 2-C-Methyl-D-erythritol 2,4-cyclodiphosphate + 2 Reduced ferredoxin <=> 1-Hydroxy-2-methyl-2-butenyl 4-diphosphate + H2O + 2 Oxidized ferredoxin (R08689, EC 1.17.7.1). Catalysed by (E)-4-hydroxy-3-methylbut-2-enyl-diphosphate synthase: ispG (LSQ66_13845). Alternatively: 1-Hydroxy-2-methyl-2-butenyl 4-diphosphate + H2O + Oxidized flavodoxin <=> 2-C-Methyl-D-erythritol 2,4-cyclodiphosphate + Reduced flavodoxin (R10859, EC 1.17.7.3). Catalysed by (E)-4-hydroxy-3-methylbut-2-enyl-diphosphate synthase: ispG.
Step 7: 1-Hydroxy-2-methyl-2-butenyl 4-diphosphate <=> Isopentenyl diphosphate. 1-Hydroxy-2-methyl-2-butenyl 4-diphosphate + 2 Reduced ferredoxin + 2 H+ <=> Isopentenyl diphosphate + 2 Oxidized ferredoxin + H2O (R05884, EC 1.17.7.4). Catalysed by 4-hydroxy-3-methylbut-2-en-1-yl diphosphate reductase: ispH (LSQ66_16105).
Step 8: Isopentenyl diphosphate <=> Dimethylallyl diphosphate. Reaction R01123. No gene is listed for this step.

Lysine biosynthesis, DAP aminotransferase pathway, aspartate => lysine (module M00527, partly present):
Step 1: L-Aspartate <=> 4-Phospho-L-aspartate. Reaction R00480 (LSQ66_06690), as in step 1 of module M00018.
Step 2: 4-Phospho-L-aspartate <=> L-Aspartate 4-semialdehyde. Reaction R02291 (asd), as in step 2 of module M00018.
Step 3: L-Aspartate 4-semialdehyde <=> (2S,4S)-4-Hydroxy-2,3,4,5-tetrahydrodipicolinate. L-Aspartate 4-semialdehyde + Pyruvate <=> (2S,4S)-4-Hydroxy-2,3,4,5-tetrahydrodipicolinate + H2O (R10147, EC 4.3.3.7). Catalysed by 4-hydroxy-tetrahydrodipicolinate synthase: dapA (LSQ66_15125).
Step 4: (2S,4S)-4-Hydroxy-2,3,4,5-tetrahydrodipicolinate <=> 2,3,4,5-Tetrahydrodipicolinate. 2,3,4,5-Tetrahydrodipicolinate + NAD+ + H2O <=> (2S,4S)-4-Hydroxy-2,3,4,5-tetrahydrodipicolinate + NADH + H+ (R04198, EC 1.17.1.8). Catalysed by 4-hydroxy-tetrahydrodipicolinate reductase: dapB (LSQ66_19540). Alternatively: 2,3,4,5-Tetrahydrodipicolinate + NADP+ + H2O <=> (2S,4S)-4-Hydroxy-2,3,4,5-tetrahydrodipicolinate + NADPH + H+ (R04199, EC 1.17.1.8). Catalysed by 4-hydroxy-tetrahydrodipicolinate reductase: dapB.
Step 5: 2,3,4,5-Tetrahydrodipicolinate <=> LL-2,6-Diaminoheptanedioate. Reaction R07613. No gene is listed for this step.
Step 6: LL-2,6-Diaminoheptanedioate <=> meso-2,6-Diaminoheptanedioate (R02735, EC 5.1.1.7). Catalysed by diaminopimelate epimerase: dapF (LSQ66_20455).
Step 7: meso-2,6-Diaminoheptanedioate <=> L-Lysine. meso-2,6-Diaminoheptanedioate <=> L-Lysine + CO2 (R00451, EC 4.1.1.20). Catalysed by diaminopimelate decarboxylase: LSQ66_21015, lysA (LSQ66_23915).

Ornithine-ammonia cycle (module M00978, partly present):
Step 1: Ammonia <=> L-Glutamine. ATP + L-Glutamate + Ammonia <=> ADP + Orthophosphate + L-Glutamine (R00253, EC 6.3.1.2). Catalysed by glutamine synthetase: LSQ66_19020.
Step 2: L-Glutamine <=> Carbamoyl phosphate. 2 ATP + L-Glutamine + HCO3- + H2O <=> 2 ADP + Orthophosphate + L-Glutamate + Carbamoyl phosphate (R00575, EC 6.3.5.5). Catalysed by carbamoyl-phosphate synthase large subunit: carB (LSQ66_06355); carbamoyl-phosphate synthase small subunit: carA (LSQ66_06350), carA (LSQ66_08260).
Step 3: Carbamoyl phosphate <=> L-Citrulline. Carbamoyl phosphate + L-Ornithine <=> Orthophosphate + L-Citrulline (R01398, EC 2.1.3.3). Catalysed by ornithine carbamoyltransferase: argF (LSQ66_04540).
Step 4: L-Citrulline <=> N-(L-Arginino)succinate. ATP + L-Citrulline + L-Aspartate <=> AMP + Diphosphate + N-(L-Arginino)succinate (R01954, EC 6.3.4.5). Catalysed by argininosuccinate synthase: LSQ66_04535.
Step 5: N-(L-Arginino)succinate <=> L-Arginine. N-(L-Arginino)succinate <=> Fumarate + L-Arginine (R01086, EC 4.3.2.1). Catalysed by argininosuccinate lyase: argH (LSQ66_18155).
Step 6: L-Arginine <=> CO2 + Ammonia. Reaction R13308. No gene is listed for this step.

Pantothenate biosynthesis, valine/L-aspartate => pantothenate (module M00119, partly present):
Step 1: L-Valine <=> 3-Methyl-2-oxobutanoic acid. Reaction R01214 (LSQ66_05055), as in step 5 of module M00019.
Step 2: 3-Methyl-2-oxobutanoic acid <=> 2-Dehydropantoate. 5,10-Methylenetetrahydrofolate + 3-Methyl-2-oxobutanoic acid + H2O <=> Tetrahydrofolate + 2-Dehydropantoate (R01226, EC 2.1.2.11). Catalysed by 3-methyl-2-oxobutanoate hydroxymethyltransferase: panB (LSQ66_19000).
Step 3: 2-Dehydropantoate <=> (R)-Pantoate. (R)-Pantoate + NADP+ <=> 2-Dehydropantoate + NADPH + H+ (R02472, EC 1.1.1.169). Catalysed by 2-dehydropantoate 2-reductase: LSQ66_05450.
Step 4: New starting compound: L-Aspartate <=> beta-Alanine. Reaction R00489. No gene is listed for this step.
Step 5: (R)-Pantoate + beta-Alanine <=> Pantothenate. ATP + (R)-Pantoate + beta-Alanine <=> AMP + Diphosphate + Pantothenate (R02473, EC 6.3.2.1). Catalysed by pantoate--beta-alanine ligase: panC (LSQ66_12655).

C10-C20 isoprenoid biosynthesis, bacteria (module M00364, partly present):
Step 1: Dimethylallyl diphosphate + Isopentenyl diphosphate <=> Geranyl diphosphate. Dimethylallyl diphosphate + Isopentenyl diphosphate <=> Diphosphate + Geranyl diphosphate (R01658, EC 2.5.1.1). Catalysed by farnesyl diphosphate synthase: LSQ66_01135.
Step 2: Geranyl diphosphate + Isopentenyl diphosphate <=> trans,trans-Farnesyl diphosphate. Geranyl diphosphate + Isopentenyl diphosphate <=> Diphosphate + trans,trans-Farnesyl diphosphate (R02003, EC 2.5.1.10). Catalysed by farnesyl diphosphate synthase: LSQ66_01135.
Step 3: trans,trans-Farnesyl diphosphate + Isopentenyl diphosphate <=> Geranylgeranyl diphosphate. Reaction R02061. No gene is listed for this step.

Further reactions:
3-Oxo-OPC8-CoA <=> OPC6-CoA. OPC6-CoA + Acetyl-CoA <=> CoA + 3-Oxo-OPC8-CoA (R07891, EC 2.3.1.16). Catalysed by acetyl-CoA acyltransferase: LSQ66_09255, LSQ66_24280.
3-Oxo-OPC6-CoA <=> OPC4-CoA. OPC4-CoA + Acetyl-CoA <=> CoA + 3-Oxo-OPC6-CoA (R07895, EC 2.3.1.16). Catalysed by acetyl-CoA acyltransferase: LSQ66_09255, LSQ66_24280.
3-Oxo-OPC4-CoA <=> (+)-7-Isojasmonic acid CoA. (+)-7-Isojasmonic acid CoA + Acetyl-CoA <=> CoA + 3-Oxo-OPC4-CoA (R07899, EC 2.3.1.16). Catalysed by acetyl-CoA acyltransferase: LSQ66_09255, LSQ66_24280.
Geranylgeranyl diphosphate <=> Prephytoene diphosphate. 2 Geranylgeranyl diphosphate <=> Diphosphate + Prephytoene diphosphate (R02065, EC 2.5.1.32). Catalysed by 15-cis-phytoene synthase: hpnD (LSQ66_08625).
Prephytoene diphosphate <=> 15-cis-Phytoene. Prephytoene diphosphate <=> Diphosphate + 15-cis-Phytoene (R04218, EC 2.5.1.32). Catalysed by 15-cis-phytoene synthase: hpnD.
Acetyl-CoA <=> Acetoacetyl-CoA. 2 Acetyl-CoA <=> CoA + Acetoacetyl-CoA (R00238, EC 2.3.1.16, 2.3.1.9). Catalysed by acetyl-CoA C-acetyltransferase: LSQ66_02040, LSQ66_21205, LSQ66_22505; acetyl-CoA acyltransferase: LSQ66_09255, LSQ66_24280.
trans-Anhydromevalonate 5-phosphate <=> Isopentenyl phosphate. trans-Anhydromevalonate 5-phosphate <=> Isopentenyl phosphate + CO2 (R12895, EC 4.1.1.126). Catalysed by flavin prenyltransferase: LSQ66_22535.
2-Phosphoglycolate <=> Glycolate. 2-Phosphoglycolate + H2O <=> Glycolate + Orthophosphate (R01334, EC 3.1.3.18). Catalysed by phosphoglycolate phosphatase: LSQ66_00340, LSQ66_15785, LSQ66_19865.
Glycolate + Oxygen <=> Glyoxylate + Hydrogen peroxide (R00475, EC 1.1.3.15). Catalysed by glycolate dehydrogenase FAD-linked subunit: LSQ66_01180; glycolate dehydrogenase FAD-binding subunit: glcE (LSQ66_01185); glycolate dehydrogenase iron-sulfur subunit: glcF (LSQ66_01190).
Hydrogen peroxide <=> Oxygen. 2 Hydrogen peroxide <=> Oxygen + 2 H2O (R00009, EC 1.11.1.6). Catalysed by catalase: LSQ66_14060.
Glyoxylate + L-Glutamate <=> 2-Oxoglutarate + Glycine. Glycine + 2-Oxoglutarate <=> Glyoxylate + L-Glutamate (R00372, EC 2.6.1.-). Catalysed by 2-aminoadipate transaminase: LSQ66_12795.
Glycine <=> L-Serine. 5,10-Methylenetetrahydrofolate + Glycine + H2O <=> Tetrahydrofolate + L-Serine (R00945, EC 2.1.2.1). Catalysed by glycine hydroxymethyltransferase: LSQ66_04765.
Hydroxypyruvate <=> D-Glycerate. D-Glycerate + NAD+ <=> Hydroxypyruvate + NADH + H+ (R01388, EC 1.1.1.29, 1.1.1.81). Catalysed by glycerate dehydrogenase: LSQ66_07225; glyoxylate/hydroxypyruvate reductase: LSQ66_22320.
Hydroxypyruvate <=> D-Glycerate. D-Glycerate + NADP+ <=> Hydroxypyruvate + NADPH + H+ (R01392, EC 1.1.1.79, 1.1.1.81). Catalysed by glyoxylate/hydroxypyruvate reductase: LSQ66_22320.
Glycine <=> Ammonia. Glycine + Tetrahydrofolate + NAD+ <=> 5,10-Methylenetetrahydrofolate + Ammonia + CO2 + NADH + H+ (R01221, EC 1.4.1.27). Catalysed by glycine cleavage system P protein (glycine dehydrogenase): gcvP (LSQ66_10670); dihydrolipoyl dehydrogenase: lpdA (LSQ66_10140), lpdA (LSQ66_13955), lpdA (LSQ66_16270), LSQ66_22760; glycine cleavage system T protein (aminomethyltransferase): gcvT (LSQ66_10660); glycine cleavage system H protein: gcvH (LSQ66_10665).
Demethylmenaquinol <=> Menaquinol. Demethylmenaquinol + S-Adenosyl-L-methionine <=> Menaquinol + S-Adenosyl-L-homocysteine (R09736, EC 2.1.1.163). Catalysed by demethylmenaquinone methyltransferase / 2-methoxy-6-polyprenyl-1,4-benzoquinol methylase: ubiE.
D-Fructose 6-phosphate <=> D-Mannose 6-phosphate. D-Mannose 6-phosphate <=> D-Fructose 6-phosphate (R00772, EC 5.3.1.8). Catalysed by mannose-1-phosphate guanylyltransferase / mannose-6-phosphate isomerase: LSQ66_04020.
D-Mannose 6-phosphate <=> D-Mannose 1-phosphate (R01818, EC 5.4.2.8). Catalysed by phosphomannomutase / phosphoglucomutase: LSQ66_17745.
D-Mannose 1-phosphate <=> GDP-mannose. GTP + D-Mannose 1-phosphate <=> Diphosphate + GDP-mannose (R00885, EC 2.7.7.13). Catalysed by mannose-1-phosphate guanylyltransferase: LSQ66_04015, LSQ66_23020; mannose-1-phosphate guanylyltransferase / mannose-6-phosphate isomerase: LSQ66_04020.
Uroporphyrinogen III <=> Precorrin 2. 2 S-Adenosyl-L-methionine + Uroporphyrinogen III <=> 2 S-Adenosyl-L-homocysteine + Precorrin 2 (R03194, EC 2.1.1.107). Catalysed by uroporphyrin-III C-methyltransferase: cobA (LSQ66_04245); uroporphyrinogen III methyltransferase / synthase: LSQ66_05490.
Anthranilate <=> Anthraniloyl-CoA. ATP + Anthranilate + CoA <=> AMP + Diphosphate + Anthraniloyl-CoA (R00982, EC 6.2.1.32). Catalysed by 2-aminobenzoate-CoA ligase: LSQ66_03810.
Anthraniloyl-CoA <=> 2-Methylquinolin-4-ol. Anthraniloyl-CoA + 2 Malonyl-CoA <=> 2-Methylquinolin-4-ol + 3 CO2 + 3 CoA (R12049, EC 2.3.1.-). Catalysed by acyl carrier protein: acpP (LSQ66_12335), LSQ66_21025.
Indoleglycerol phosphate <=> Indole. Indoleglycerol phosphate <=> Indole + D-Glyceraldehyde 3-phosphate (R02340, EC 4.2.1.20). Catalysed by tryptophan synthase alpha chain: trpA; tryptophan synthase beta chain: trpB.
L-Methionine <=> S-Adenosyl-L-methionine. Orthophosphate + Diphosphate + S-Adenosyl-L-methionine <=> ATP + L-Methionine + H2O (R00177, EC 2.5.1.6). Catalysed by S-adenosylmethionine synthetase: metK (LSQ66_20440).
L-Tryptophan <=> 7-Chloro-L-tryptophan. L-Tryptophan + FADH2 + Cl- + Oxygen + H+ <=> 7-Chloro-L-tryptophan + FAD + 2 H2O (R09570, EC 1.14.19.9). Catalysed by tryptophan 7-halogenase: LSQ66_00155, LSQ66_00170, LSQ66_12075, LSQ66_12085, LSQ66_22590.
Prephenate <=> L-Arogenate. Oxaloacetate + L-Arogenate <=> L-Aspartate + Prephenate (R01731, EC 2.6.1.57). Catalysed by aromatic-amino-acid transaminase: LSQ66_13775.
L-Arogenate <=> L-Phenylalanine. L-Arogenate <=> L-Phenylalanine + H2O + CO2 (R00691, EC 4.2.1.51). Catalysed by chorismate mutase / prephenate dehydratase: pheA.
L-Glutamate + L-Cysteine => gamma-L-Glutamyl-L-cysteine. ATP + L-Glutamate + L-Cysteine <=> ADP + Orthophosphate + gamma-L-Glutamyl-L-cysteine (R00894, EC 6.3.2.2). Catalysed by glutamate---cysteine ligase: gshA (LSQ66_00525), gshA (LSQ66_21265).
L-Histidine => Hercynine. L-Histidine + 3 S-Adenosyl-L-methionine + H+ <=> Hercynine + 3 S-Adenosyl-L-homocysteine (R01169, EC 2.1.1.44). Catalysed by L-histidine Nalpha-methyltransferase: egtD (LSQ66_06045).
trans,trans-Farnesyl diphosphate <=> di-trans,poly-cis-Undecaprenyl diphosphate. trans,trans-Farnesyl diphosphate + 8 Isopentenyl diphosphate <=> di-trans,poly-cis-Undecaprenyl diphosphate + 8 Diphosphate (R06447, EC 2.5.1.31). Catalysed by undecaprenyl diphosphate synthase: uppS (LSQ66_10500).
trans,trans-Farnesyl diphosphate <=> all-trans-Octaprenyl diphosphate. trans,trans-Farnesyl diphosphate + 5 Isopentenyl diphosphate <=> all-trans-Octaprenyl diphosphate + 5 Diphosphate (R09248, EC 2.5.1.90). Catalysed by octaprenyl-diphosphate synthase: ispB (LSQ66_02210).
S-Farnesyl protein <=> Protein C-terminal S-farnesyl-L-cysteine. S-Farnesyl protein + H2O <=> Protein C-terminal S-farnesyl-L-cysteine + Peptide (R09845, EC 3.4.24.84). Catalysed by STE24 endopeptidase: LSQ66_04560.
Acyl-carrier protein + Malonyl-CoA <=> Malonyl-[acyl-carrier protein]. Malonyl-CoA + Acyl-carrier protein <=> CoA + Malonyl-[acyl-carrier protein] (R01626, EC 2.3.1.39). Catalysed by [acyl-carrier-protein] S-malonyltransferase: fabD (LSQ66_12345).
Acetyl-CoA <=> Malonyl-CoA. ATP + Acetyl-CoA + HCO3- <=> ADP + Orthophosphate + Malonyl-CoA (R00742, EC 6.4.1.2). Catalysed by acetyl-CoA carboxylase, biotin carboxylase subunit: accC (LSQ66_17935); acetyl-CoA carboxylase carboxyl transferase subunit alpha: LSQ66_06680; acetyl-CoA carboxylase carboxyl transferase subunit beta: accD (LSQ66_14630); acetyl-CoA carboxylase biotin carboxyl carrier protein: accB (LSQ66_17930).
Acetaldehyde <=> Acetate. Acetaldehyde + NAD+ + H2O <=> Acetate + NADH + H+ (R00710, EC 1.2.1.3). Catalysed by aldehyde dehydrogenase (NAD+): LSQ66_01920.
Acetate <=> Acetyl-CoA. ATP + Acetate + CoA <=> AMP + Diphosphate + Acetyl-CoA (R00235, EC 6.2.1.1). Catalysed by acetyl-CoA synthetase: acs (LSQ66_02695).
Propanoyl-CoA + Acetyl-CoA <=> 2-Methylacetoacetyl-CoA. Propanoyl-CoA + Acetyl-CoA <=> CoA + 2-Methylacetoacetyl-CoA (R00927, EC 2.3.1.16). Catalysed by acetyl-CoA acyltransferase: LSQ66_09255, LSQ66_24280.
cis-beta-D-Glucosyl-2-hydroxycinnamate <=> cis-2-Hydroxycinnamate. cis-beta-D-Glucosyl-2-hydroxycinnamate + H2O <=> cis-2-Hydroxycinnamate + D-Glucose (R04998, EC 3.2.1.21). Catalysed by beta-glucosidase: LSQ66_03600, LSQ66_10120, LSQ66_12130, LSQ66_19340, LSQ66_19620; beta-glucosidase: LSQ66_07970, LSQ66_16260, LSQ66_19625.
Malonyl-CoA <=> Dodecanoyl-[acyl-carrier protein]. Malonyl-CoA + Acetyl-CoA <=> Dodecanoyl-[acyl-carrier protein] (R11671). Catalysed by 3-oxoacyl-[acyl-carrier protein] reductase: LSQ66_03700, LSQ66_04470, LSQ66_06730, fabG (LSQ66_12340); enoyl-[acyl-carrier protein] reductase I: fabI (LSQ66_06165); [acyl-carrier-protein] S-malonyltransferase: fabD.
L-Aspartate <=> Oxaloacetate. L-Aspartate + 2-Oxoglutarate <=> Oxaloacetate + L-Glutamate (R00355, EC 2.6.1.1). Catalysed by aspartate aminotransferase: LSQ66_06970.
Pyruvate <=> Phosphoenolpyruvate. ATP + Pyruvate + H2O <=> AMP + Phosphoenolpyruvate + Orthophosphate (R00199, EC 2.7.9.2). Catalysed by pyruvate, water dikinase: ppsA (LSQ66_10405).
Pyruvate <=> Phosphoenolpyruvate. ATP + Pyruvate <=> ADP + Phosphoenolpyruvate (R00200, EC 2.7.1.40). Catalysed by pyruvate kinase: pyk (LSQ66_18795).
Pyruvate <=> Acetyl-CoA. Pyruvate + CoA + NAD+ <=> Acetyl-CoA + CO2 + NADH + H+ (R00209, EC 1.2.1.104). Catalysed by pyruvate dehydrogenase E1 component: aceE (LSQ66_16280); dihydrolipoyl dehydrogenase: lpdA, LSQ66_22760; pyruvate dehydrogenase E2 component (dihydrolipoyllysine-residue acetyltransferase): aceF (LSQ66_16275).
Oxaloacetate <=> Phosphoenolpyruvate. GTP + Oxaloacetate <=> GDP + Phosphoenolpyruvate + CO2 (R00431, EC 4.1.1.32). Catalysed by phosphoenolpyruvate carboxykinase (GTP): LSQ66_22930.
Oxaloacetate <=> Phosphoenolpyruvate. ITP + Oxaloacetate <=> IDP + Phosphoenolpyruvate + CO2 (R00726, EC 4.1.1.32). Catalysed by phosphoenolpyruvate carboxykinase (GTP): LSQ66_22930.
4-Coumarate <=> 4-Hydroxystyrene. 4-Coumarate <=> 4-Hydroxystyrene + CO2 (R02952, EC 4.1.1.102). Catalysed by flavin prenyltransferase: LSQ66_22535.
L-Tyrosine <=> 3-(4-Hydroxyphenyl)pyruvate. L-Tyrosine + 2-Oxoglutarate <=> 3-(4-Hydroxyphenyl)pyruvate + L-Glutamate (R00734, EC 2.6.1.1, 2.6.1.57, 2.6.1.9). Catalysed by aspartate aminotransferase: LSQ66_06970; histidinol-phosphate aminotransferase: hisC; aromatic-amino-acid transaminase: LSQ66_13775.
Dimethylallyl diphosphate <=> tRNA containing 6-isopentenyladenosine. Dimethylallyl diphosphate + tRNA adenine <=> Diphosphate + tRNA containing 6-isopentenyladenosine (R01122, EC 2.5.1.75). Catalysed by tRNA dimethylallyltransferase: miaA (LSQ66_17490).
Dimethylallyl diphosphate <=> 1-Hydroxy-2-methyl-2-butenyl 4-diphosphate. Dimethylallyl diphosphate + 2 Oxidized ferredoxin + H2O <=> 1-Hydroxy-2-methyl-2-butenyl 4-diphosphate + 2 Reduced ferredoxin + 2 H+ (R08210, EC 1.17.7.4). Catalysed by 4-hydroxy-3-methylbut-2-en-1-yl diphosphate reductase: ispH.
Menaquinone <=> Menaquinol. Menaquinone + H+ + NADH <=> Menaquinol + NAD+ (R02964, EC 1.6.5.2). Catalysed by NAD(P)H dehydrogenase (quinone): LSQ66_24115; NAD(P)H dehydrogenase (quinone): wrbA (LSQ66_08325), wrbA (LSQ66_24550).
2,3-Dihydroxybenzoate <=> Enterochelin. 6 ATP + 3 2,3-Dihydroxybenzoate + 3 L-Serine <=> Enterochelin + 6 AMP + 6 Diphosphate (R07644, EC 6.3.2.14). Catalysed by enterobactin synthetase component D / holo-[acyl-carrier protein] synthase: LSQ66_09270.
Phylloquinol <=> Phylloquinone. Phylloquinone + NADH + H+ <=> Phylloquinol + NAD+ (R03816, EC 1.6.5.2). Catalysed by NAD(P)H dehydrogenase (quinone): LSQ66_24115; NAD(P)H dehydrogenase (quinone): wrbA.
L-Valine <=> 3-Methyl-2-oxobutanoic acid. L-Valine + Pyruvate <=> 3-Methyl-2-oxobutanoic acid + L-Alanine (R01215, EC 2.6.1.66). Catalysed by alanine-synthesizing transaminase: LSQ66_14450.
2-Oxoglutarate <=> Succinyl-CoA. 2-Oxoglutarate + CoA + NAD+ <=> Succinyl-CoA + CO2 + NADH + H+ (R08549, EC 1.2.1.105). Catalysed by 2-oxoglutarate dehydrogenase E1 component: LSQ66_13970; dihydrolipoyl dehydrogenase: lpdA, LSQ66_22760; 2-oxoglutarate dehydrogenase E2 component (dihydrolipoamide succinyltransferase): odhB (LSQ66_13965).
L-Glutamate <=> 2-Oxoglutarate. 2 L-Glutamate + NADP+ <=> L-Glutamine + 2-Oxoglutarate + NADPH + H+ (R00114, EC 1.4.1.13). Catalysed by glutamate synthase (NADPH) large chain: LSQ66_22570; glutamate synthase (NADPH) small chain: LSQ66_22575.
L-Glutamate <=> L-Glutamyl 5-phosphate. ATP + L-Glutamate <=> ADP + L-Glutamyl 5-phosphate (R00239, EC 2.7.2.11). Catalysed by glutamate 5-kinase: proB (LSQ66_02230).
L-Glutamate <=> N-Acetyl-L-glutamate. Acetyl-CoA + L-Glutamate <=> CoA + N-Acetyl-L-glutamate (R00259, EC 2.3.1.1). Catalysed by amino-acid N-acetyltransferase: arsN2 (LSQ66_09030); glutamate N-acetyltransferase / amino-acid N-acetyltransferase: argJ (LSQ66_01710); amino-acid N-acetyltransferase: argA (LSQ66_15290).
N-Acetyl-L-glutamate <=> N-Acetyl-L-glutamate 5-phosphate. ATP + N-Acetyl-L-glutamate <=> ADP + N-Acetyl-L-glutamate 5-phosphate (R02649, EC 2.7.2.8). Catalysed by acetylglutamate kinase: argB (LSQ66_21525).
Uroporphyrinogen I <=> Coproporphyrinogen I. Uroporphyrinogen I <=> Coproporphyrinogen I + 4 CO2 (R04972, EC 4.1.1.37). Catalysed by uroporphyrinogen decarboxylase: hemE.
Heme <=> Heme O. Heme + H2O + trans,trans-Farnesyl diphosphate <=> Heme O + Diphosphate (R07411, EC 2.5.1.141). Catalysed by heme o synthase: cyoE (LSQ66_01355).
Heme O <=> Heme A. Heme O + H2O + 2 Acceptor <=> Heme A + 2 Reduced acceptor (R07412, EC 1.17.99.9). Catalysed by heme a synthase: LSQ66_01350.
3-Phospho-D-glycerate <=> 3-Phospho-D-glyceroyl phosphate. ATP + 3-Phospho-D-glycerate <=> ADP + 3-Phospho-D-glyceroyl phosphate (R01512, EC 2.7.2.3). Catalysed by phosphoglycerate kinase: LSQ66_18800.
3-Phospho-D-glycerate <=> 3-Phosphonooxypyruvate. 3-Phospho-D-glycerate + NAD+ <=> 3-Phosphonooxypyruvate + NADH + H+ (R01513, EC 1.1.1.95). Catalysed by D-3-phosphoglycerate dehydrogenase / 2-oxoglutarate reductase: LSQ66_22925.
L-Serine <=> Pyruvate. L-Serine <=> Pyruvate + Ammonia (R00220, EC 4.3.1.17, 4.3.1.19). Catalysed by L-serine dehydratase: LSQ66_08580; threonine dehydratase: LSQ66_12780, ilvA (LSQ66_24155).
L-Serine <=> O-Phospho-L-serine. O-Phospho-L-serine + H2O <=> L-Serine + Orthophosphate (R00582, EC 3.1.3.3). Catalysed by phosphoserine phosphatase: serB (LSQ66_08025).
O-Phospho-L-serine <=> 3-Phosphonooxypyruvate. O-Phospho-L-serine + 2-Oxoglutarate <=> 3-Phosphonooxypyruvate + L-Glutamate (R04173, EC 2.6.1.52). Catalysed by phosphoserine aminotransferase: serC (LSQ66_03450).
L-Serine <=> L-Cysteine. L-Serine + Hydrogen sulfide <=> L-Cysteine + H2O (R00891, EC 4.2.1.22). Catalysed by cystathionine beta-synthase: LSQ66_17155.
L-Serine <=> L-Cystathionine. L-Serine + L-Homocysteine <=> L-Cystathionine + H2O (R01290, EC 4.2.1.22). Catalysed by cystathionine beta-synthase: LSQ66_17155.
L-Cystathionine <=> L-Homocysteine. L-Cystathionine + H2O <=> L-Homocysteine + Ammonia + Pyruvate (R01286, EC 4.4.1.13). Catalysed by cysteine-S-conjugate beta-lyase: LSQ66_08000.
L-Homocysteine <=> L-Methionine. 5-Methyltetrahydrofolate + L-Homocysteine <=> Tetrahydrofolate + L-Methionine (R00946, EC 2.1.1.13). Catalysed by 5-methyltetrahydrofolate--homocysteine methyltransferase: metH (LSQ66_00740).
2-(2'-Methylthio)ethylmalic acid <=> 3-(2'-Methylthio)ethylmalic acid (R08620, EC 4.2.1.170). Catalysed by 3-isopropylmalate/(R)-2-methylmalate dehydratase large subunit: leuC.
2-Oxo-5-methylthiopentanoic acid <=> Homomethionine. 2-Oxo-5-methylthiopentanoic acid + L-Amino acid <=> Homomethionine + 2-Oxo acid (R08622, EC 2.6.1.-). Catalysed by branched-chain amino acid aminotransferase: LSQ66_05055.
L-Homocysteine <=> L-Methionine. 5-Methyltetrahydropteroyltri-L-glutamate + L-Homocysteine <=> Tetrahydropteroyltri-L-glutamate + L-Methionine (R04405, EC 2.1.1.14). Catalysed by 5-methyltetrahydropteroyltriglutamate--homocysteine methyltransferase: metE (LSQ66_21215).
D-Glycerate <=> 2-Phospho-D-glycerate. D-Glycerate + ATP <=> 2-Phospho-D-glycerate + ADP (R08572, EC 2.7.1.165). Catalysed by glycerate 2-kinase: LSQ66_22890.
2-Phospho-D-glycerate <=> Phosphoenolpyruvate. 2-Phospho-D-glycerate <=> Phosphoenolpyruvate + H2O (R00658, EC 4.2.1.11). Catalysed by enolase 1/2/3: eno (LSQ66_15180).
2-Phospho-D-glycerate <=> 3-Phospho-D-glycerate (R01518, EC 5.4.2.11). Catalysed by 2,3-bisphosphoglycerate-dependent phosphoglycerate mutase: gpmA (LSQ66_20585); 2,3-bisphosphoglycerate-dependent phosphoglycerate mutase: LSQ66_00935.
Ammonia <=> L-Glutamine. L-Glutamine + H2O <=> L-Glutamate + Ammonia (R00256, EC 6.3.5.5). Catalysed by carbamoyl-phosphate synthase large subunit: carB; carbamoyl-phosphate synthase small subunit: carA.
L-Proline <=> (S)-1-Pyrroline-5-carboxylate. L-Proline + NAD+ <=> (S)-1-Pyrroline-5-carboxylate + NADH + H+ (R01248, EC 1.5.1.2). Catalysed by pyrroline-5-carboxylate reductase: proC (LSQ66_01245).
L-Proline <=> (S)-1-Pyrroline-5-carboxylate. L-Proline + NADP+ <=> (S)-1-Pyrroline-5-carboxylate + NADPH + H+ (R01251, EC 1.5.1.2). Catalysed by pyrroline-5-carboxylate reductase: proC.
L-Proline <=> (S)-1-Pyrroline-5-carboxylate. L-Proline + Quinone <=> (S)-1-Pyrroline-5-carboxylate + Hydroquinone (R01253, EC 1.5.5.2). Catalysed by proline dehydrogenase: LSQ66_21275; RHH-type transcriptional regulator, proline utilization regulon repressor / proline dehydrogenase / delta 1-pyrroline-5-carboxylate dehydrogenase: putA (LSQ66_21800).
ATP + Glycerol <=> ADP + sn-Glycerol 3-phosphate (R00847, EC 2.7.1.30). Catalysed by glycerol kinase: glpK (LSQ66_01540).
Links D-Glyceraldehyde and D-Glycerate. D-Glyceraldehyde + NAD+ + H2O <=> D-Glycerate + NADH + H+ (R01752, EC 1.2.1.3). Catalysed by aldehyde dehydrogenase (NAD+): LSQ66_01920.
CDP-diacylglycerol <=> Phosphatidylserine. CDP-diacylglycerol + L-Serine <=> CMP + Phosphatidylserine (R01800, EC 2.7.8.8). Catalysed by CDP-diacylglycerol---serine O-phosphatidyltransferase: pssA (LSQ66_13350), pssA (LSQ66_23340).
Phosphatidylserine <=> Phosphatidylethanolamine. Phosphatidylserine <=> Phosphatidylethanolamine + CO2 (R02055, EC 4.1.1.65). Catalysed by phosphatidylserine decarboxylase: asd (LSQ66_07405).
Phosphatidate <=> CDP-diacylglycerol. CTP + Phosphatidate <=> Diphosphate + CDP-diacylglycerol (R01799, EC 2.7.7.41). Catalysed by phosphatidate cytidylyltransferase: LSQ66_10495.
